Cardiolipin Biosynthesis CL(i-15:0/i-20:0/i-20:0/i-22:0) (PW615673)

Organism: Bos taurus
Category: Metabolic
Propagated by homology from PW502681

Description:
Cardiolipin (CL) is an important component of the inner mitochondrial membrane where it constitutes about 20% of the total lipid composition. It is essential for the optimal function of numerous enzymes that are involved in mitochondrial energy metabolism (Wikipedia). Cardiolipin biosynthesis occurs mainly in the mitochondria, but there also exists an alternative synthesis route for CDP-diacylglycerol that takes place in the endoplasmic reticulum. This second route may supplement this pathway. All membrane-localized enzymes are coloured dark green in the image. First, dihydroxyacetone phosphate (or glycerone phosphate) from glycolysis is used by the cytosolic enzyme glycerol-3-phosphate dehydrogenase [NAD(+)] to synthesize sn-glycerol 3-phosphate. Second, the mitochondrial outer membrane enzyme glycerol-3-phosphate acyltransferase esterifies an acyl-group to the sn-1 position of sn-glycerol 3-phosphate to form 1-acyl-sn-glycerol 3-phosphate (lysophosphatidic acid or LPA). Third, the enzyme 1-acyl-sn-glycerol-3-phosphate acyltransferase converts LPA into phosphatidic acid (PA or 1,2-diacyl-sn-glycerol 3-phosphate) by esterifying an acyl-group to the sn-2 position of the glycerol backbone. PA is then transferred to the inner mitochondrial membrane to continue cardiolipin synthesis. Fourth, magnesium-dependent phosphatidate cytidylyltransferase catalyzes the conversion of PA into CDP-diacylglycerol. Fifth, CDP-diacylglycerol--glycerol-3-phosphate 3-phosphatidyltransferase synthesizes phosphatidylglycerophosphate (PGP). Sixth, phosphatidylglycerophosphatase and protein-tyrosine phosphatase dephosphorylates PGP to form phosphatidylglycerol (PG). Last, cardiolipin synthase catalyzes the synthesis of cardiolipin by transferring a phosphatidyl group from a second CDP-diacylglycerol to PG. It requires a divalent metal cation cofactor.

Reactions among these elements:
1. Dihydroxyacetone phosphate + NADH => Glycerol 3-phosphate + NAD; catalysed by Glycerol-3-phosphate dehydrogenase [NAD(+)], cytoplasmic (GPD1)
2. Isopentadecanoyl-CoA + Glycerol 3-phosphate => Coenzyme A + LysoPA(i-15:0/0:0); catalysed by Glycerol-3-phosphate acyltransferase

Proteins:
Glycerol-3-phosphate dehydrogenase [NAD(+)], cytoplasmic (GPD1, Q5EA88); Glycerol-3-phosphate dehydrogenase [NAD(+)], cytoplasmic (GPD1, Q2HJE6); Phosphatidate cytidylyltransferase 2 (CDS2, A0JNC1); CDP-diacylglycerol--glycerol-3-phosphate 3-phosphatidyltransferase, mitochondrial (PGS1, Q2KJ28); Glycerol-3-phosphate acyltransferase; 1-Acyl-sn-glycerol-3-phosphate acyltransferase epsilon; Phosphatidylglycerophosphatase and protein-tyrosine phosphatase 1; Cardiolipin synthase

Genes in the diagram:
GPAM, AGPAT4, PTPMT1, CRLS1

Metabolites:
CDP-DG(i-15:0/i-20:0); CDP-DG(i-20:0/i-22:0); Coenzyme A; Cytidine monophosphate; Cytidine triphosphate; Dihydroxyacetone phosphate; Glycerol 3-phosphate; Hydrogen Ion; Isoeicosanoyl-CoA; Isopentadecanoyl-CoA; LysoPA(i-15:0/0:0); NAD; NADH; PG(16:0/16:0); Phosphate; Pyrophosphate; Water